Purine metabolism in an organism or community that the file does not name
Subsystem of W293_S158.asm1 (Gibbons-Lab/2023_cdiff_venturelli), a genome-scale metabolic model of an organism or community that the file does not name. It holds 12 reactions and 8 genes.
The model file names no subsystems; reactions are grouped by the subsystem or pathway that their identifiers have in BiGG, VMH, KEGG or MetaCyc, so a group may be only a fragment of its pathway.

1. DGTP:pyruvate 2-O-phosphotransferase, cytosol (AGPOP), EC 2.7.1.40
   DGDP + H+ + Phosphoenolpyruvate → DGTP + Pyruvate  (cytosol)
   Genes: W293_S158_k141_51_181

2. ANTDR
   ATP + Reduced FMN → DATP + FMN C17H19N4O9P + H2O  (cytosol)
   Genes: W293_S158_k141_43_2

3. AP3S
   ADP + ATP + 4 H+ → P1,P3-Bis(5-adenosyl) triphosphate + Diphosphate  (cytosol)
   Genes: W293_S158_k141_35_39

4. TPHAP
   H2O + P1,P3-Bis(5-adenosyl) triphosphate → ADP + AMP + 5 H+  (cytosol)

5. Deoxyguanosine kinase (DGNSK), EC 2.7.1.113, 2.7.1.145, 2.7.1.74
   ATP + Deoxyguanosine → ADP + DGMP + H+  (cytosol)
   Genes: W293_S158_k141_55_291

6. GDPDPKE
   ATP + GTP + 6 H+ → AMP + PppGpp  (cytosol)
   Genes: W293_S158_k141_69_43 or W293_S158_k141_76_201

7. GDTPR
   H2O + PppGpp → 8 H+ + Phosphate + Guanosine 3',5'-bis(diphosphate)  (cytosol)
   Genes: W293_S158_k141_17_77 or W293_S158_k141_76_201

8. PPGPPDPE
   H2O + PppGpp → GTP + 7 H+ + Diphosphate  (cytosol)
   Genes: W293_S158_k141_69_43

9. Ribosylpyrimidine nucleosidase (GNNUC), EC 3.2.2.1, 3.2.2.8
   Guanosine + H2O → Guanine + D-Ribose  (cytosol)
   Genes: W293_S158_k141_80_373

10. R1PI
   2-Deoxy-D-ribose 1-phosphate + 2 H+ ⇌ 2-deoxy-alpha-D-ribose 1-phosphate  (cytosol)

11. RNTR2_2
   Reduced FMN + GTP → DGTP + FMN C17H19N4O9P + H2O  (cytosol)
   Genes: W293_S158_k141_43_2

12. DATP:pyruvate O2-phosphotransferase Purine metabolism EC:2.7.1.40 (r0280)
   DADP + H+ + Phosphoenolpyruvate → DATP + Pyruvate  (cytosol)
   Genes: W293_S158_k141_51_181